AGORA2 Escherichia coli KTE170: genome-scale metabolic model of Escherichia coli KTE170 (version 2.01)
AGORA2 reconstructs the metabolism of human-associated microbes: drafts from KBase/ModelSEED refined with the DEMETER pipeline (Heinken et al. 2023, PMID 36658342).

The model has 3614 reactions, 3141 metabolites and 1420 genes. Metabolites by compartment: cytosol 2019, extracellular space 561, periplasm 561.

Subsystems (reactions, genes):
- Transport, periplasmatic: 1153, 0
- Exchange/demand reaction: 582, 114
- Glycerophospholipid metabolism: 205, 73
- Drug metabolism: 185, 4
- Fatty acid synthesis: 132, 14
- Nucleotide interconversion: 86, 73
- Arginine and proline metabolism: 46, 68
- Reactions with no subsystem: 41, 20
- Cell wall biosynthesis: 40, 40
- Glycolysis/gluconeogenesis: 36, 63
- Xenobiotics metabolism: 35, 42
- Pyruvate metabolism: 34, 66
- Phenylalanine metabolism: 33, 38
- Valine, leucine, and isoleucine metabolism: 32, 37
- Pentose phosphate pathway: 31, 45
- Pentose and glucuronate interconversions: 30, 51
- Methionine and cysteine metabolism: 30, 41
- Lipopolysaccharide biosynthesis: 30, 34
- Folate metabolism: 29, 35
- Fructose and mannose metabolism: 29, 56
- Ubiquinone and other terpenoid-quinone biosynthesis: 28, 18
- Citric acid cycle: 26, 41
- Starch and sucrose metabolism: 24, 32
- Flavonoid, isoflavonoid, and polyphenol metabolism: 23, 21
- Pyrimidine synthesis: 23, 21
- Lysine metabolism: 21, 24
- Vitamin B12 metabolism: 21, 16
- Glycine, serine, alanine, and threonine metabolism: 21, 36
- Fatty acid oxidation: 20, 23
- NAD metabolism: 20, 27
- Terpenoid backbone biosynthesis: 20, 16
- Biotin metabolism: 19, 12
- Tyrosine metabolism: 18, 31
- Tryptophan metabolism: 18, 28
- Aminosugar metabolism: 18, 29
- Peptide metabolism: 18, 10
- Glyoxylate and dicarboxylate metabolism: 17, 38
- Propanoate metabolism: 17, 33
- Purine catabolism: 17, 25
- Histidine metabolism: 17, 20
- Pyrimidine catabolism: 16, 20
- Miscellaneous: 16, 28
- Vitamin B2 metabolism: 16, 21
- Vitamin B6 metabolism: 15, 19
- Thiamine metabolism: 15, 22
- Galactose metabolism: 15, 21
- CoA synthesis: 13, 12
- Glutathione metabolism: 13, 23
- Sulfur metabolism: 13, 21
- Purine synthesis: 13, 14
- Sphingolipid metabolism: 13, 8
- Alanine and aspartate metabolism: 13, 20
- Glutamate metabolism: 12, 23
- Inositol phosphate metabolism: 11, 10
- Urea cycle: 9, 17
- Heme synthesis: 9, 11
- Ascorbate and aldarate metabolism: 8, 13
- Butanoate metabolism: 8, 9
- Beta-alanine metabolism: 8, 19
- N-glycan degradation: 8, 8
- Nucleotide sugar metabolism: 7, 21
- Nitrogen metabolism: 7, 6
- Aminobenzoate degradation: 6, 8
- Methane metabolism: 6, 7
- Bile acid metabolism: 6, 2
- Plant polysaccharide degradation: 6, 5
- Others: 6, 8
- Cholesterol metabolism: 5, 5
- O-glycan degradation: 5, 2
- Unassigned: 5, 8
- Benzoate degradation: 4, 4
- Nucleotide salvage pathway: 4, 6
- Phenylpropanoid biosynthesis: 4, 2
- Squalene and cholesterol synthesis: 4, 7
- Geraniol degradation: 4, 9
- Vitamin A metabolism: 4, 11
- Fluorobenzoate degradation: 3, 1
- Tetrahydrobiopterin metabolism: 3, 2
- Fatty acid biosynthesis: 3, 2
- Taurine and hypotaurine metabolism: 3, 7
- ROS detoxification: 3, 11
- Zeatin biosynthesis: 2, 2
- Toluene degradation: 2, 3
- Atrazine degradation: 2, 2
- Oxidative phosphorylation: 2, 3
- Steroid metabolism: 2, 4
- Biosynthesis of siderophore group nonribosomal peptides: 2, 3
- Polyketide sugar unit biosynthesis: 2, 2
- Nicotine degradation: 2, 2
- Primary amine metabolism: 2, 2
- Diterpenoid biosynthesis: 2, 1
- tRNA Charging: 2, 3
- Bile acid synthesis: 2, 9
- Histone phosphorylation: 2, 5
- Limonene and pinene degradation: 2, 3
- Naphthalene degradation: 2, 4
- CoA catabolism: 2, 3
- Isoquinoline alkaloid biosynthesis: 2, 2
- Selenoamino acid metabolism: 2, 4
- Carbon fixation pathways in prokaryotes: 1, 4
- Glycine, serine and threonine metabolism: 1, 1
- Transport, extracellular: 1, 0
- C5-branched dibasic acid metabolism: 1, 2
- Heparan sulfate degradation: 1, 1
- Glycosphingolipid metabolism: 1, 2
- Arachidonic acid metabolism: 1, 2
- D-Arginine and D-ornithine metabolism: 1, 2
- Cyanoamino acid metabolism: 1, 4
- Lipoate metabolism: 1, 2
- Carbon fixation in photosynthetic organisms: 1, 1